Murein Recycling in Escherichia coli str. K-12 substr. MG1655
Subsystem of m9-EX_rib__D_e:8.33-EX_cytd_e:15.0Context_Model (extrevaro/e-merlin), a genome-scale metabolic model of Escherichia coli str. K-12 substr. MG1655. It holds 15 reactions and 14 genes.
The model file names no subsystems; reactions are grouped by the subsystem or pathway that their identifiers have in BiGG, VMH, KEGG or MetaCyc, so a group may be only a fragment of its pathway.

1. D-alanine-D-alanine dipeptidase, EC 3.4.13.22
   D-Alanyl-D-alanine + H2O => 2 D-Alanine  (cytosol)
   Genes: ddpX

2. N-Acetyl-D-glucosamine(anhydrous)N-Acetylmuramyl-tripeptide amidase
   N-Acetyl-D-glucosamine(anhydrous)N-Acetylmuramyl-tripeptide + H2O => L-alanine-D-glutamate-meso-2,6-diaminoheptanedioate + N-Acetyl-D-glucosamine(anhydrous)N-Acetylmuramic acid  (cytosol)
   Genes: ampD

3. L-alanyl-gamma-D-glutamyl-meso-diaminopimelate hydrolase
   L-alanine-D-glutamate-meso-2,6-diaminoheptanedioate + H2O => L-alanine-D-glutamate + Meso-2,6-Diaminoheptanedioate  (cytosol)
   Genes: mpaA

4. L-alanyl-gamma-glutamate epimerase, EC 5.1.1.20
   L-alanine-D-glutamate <=> L-alanine-L-glutamate  (cytosol)
   Genes: ycjG

5. N-Acetyl-D-glucosamine(anhydrous)N-Acetylmuramyl-tetrapeptide amidase
   N-Acetyl-D-glucosamine(anhydrous)N-Acetylmuramyl-tetrapeptide + H2O => L-alanine-D-glutamate-meso-2,6-diaminoheptanedioate-D-alanine + N-Acetyl-D-glucosamine(anhydrous)N-Acetylmuramic acid  (cytosol)
   Genes: ampD

6. Anhydrous-N-Acetylmuramyl-tripeptide amidase
   1,6-anhydrous-N-Acetylmuramyl-tripeptide + H2O => L-alanine-D-glutamate-meso-2,6-diaminoheptanedioate + 1,6-anhydrous-N-Acetylmuramate  (cytosol)
   Genes: ampD

7. 1,6-anhydrous-N-Acetylmuramate kinase
   1,6-anhydrous-N-Acetylmuramate + ATP C10H12N5O13P3 + H2O => N-acetylmuramate 6-phosphate + ADP C10H12N5O10P2 + H+  (cytosol)
   Genes: anmK

8. Anhydrous-N-Acetylmuramyl-tetrapeptide amidase
   1,6-anhydrous-N-Acetylmuramyl-tetrapeptide + H2O => L-alanine-D-glutamate-meso-2,6-diaminoheptanedioate-D-alanine + 1,6-anhydrous-N-Acetylmuramate  (cytosol)
   Genes: ampD

9. Murein L,D-endopeptidase (murein3px3p) (periplasm)
   H2O + Two disacharide linked murein units, tripeptide crosslinked tripeptide (A2pm->A2pm) (middle of chain) => Two linked disacharide tripeptide murein units (uncrosslinked, middle of chain)  (periplasm)

10. Murein lytic transglycosylase (murein3p3p) (periplasm)
   Two linked disacharide tripeptide murein units (uncrosslinked, middle of chain) => 2 N-Acetyl-D-glucosamine(anhydrous)N-Acetylmuramyl-tripeptide  (periplasm)
   Genes: emtA or mltF or mltB or mltA or mltC or slt

11. N-Acetyl-D-glucosamine(anhydrous)N-Acetylmuramyl-tripeptide amidase (periplasm)
   N-Acetyl-D-glucosamine(anhydrous)N-Acetylmuramyl-tripeptide + H2O => L-alanine-D-glutamate-meso-2,6-diaminoheptanedioate + N-Acetyl-D-glucosamine(anhydrous)N-Acetylmuramic acid  (periplasm)
   Genes: amiA or amiC or amiB

12. Murein lytic transglycosylase (murein4p4p) (periplasm)
   Two linked disacharide tetrapeptide murein units (uncrosslinked, middle of chain) => 2 N-Acetyl-D-glucosamine(anhydrous)N-Acetylmuramyl-tetrapeptide  (periplasm)
   Genes: emtA or mltF or mltB or mltA or mltC or slt

13. N-Acetyl-D-glucosamine(anhydrous)N-Acetylmuramyl-tetrapeptide amidase (periplasm)
   N-Acetyl-D-glucosamine(anhydrous)N-Acetylmuramyl-tetrapeptide + H2O => L-alanine-D-glutamate-meso-2,6-diaminoheptanedioate-D-alanine + N-Acetyl-D-glucosamine(anhydrous)N-Acetylmuramic acid  (periplasm)
   Genes: amiA or amiC or amiB

14. Murein lytic transglycosylase (murein4p3p) (periplasm)
   Two linked disacharide tetrapeptide and tripeptide murein units (uncrosslinked, middle of chain) => N-Acetyl-D-glucosamine(anhydrous)N-Acetylmuramyl-tripeptide + N-Acetyl-D-glucosamine(anhydrous)N-Acetylmuramyl-tetrapeptide  (periplasm)
   Genes: emtA or mltF or mltB or mltA or mltC or slt

15. Murein lytic transglycosylase (murein4px4p4p) (periplasm)
   Three disacharide linked murein units (tetrapeptide crosslinked tetrapeptide (A2pm->D-ala), one uncrosslinked tetrapaptide) (middle of chain) => N-Acetyl-D-glucosamine(anhydrous)N-Acetylmuramyl-tetrapeptide + Two disacharide linked murein units, tetrapeptide corsslinked tetrapeptide (A2pm->D-ala) (middle of chain)  (periplasm)
   Genes: emtA or mltF or mltB or mltA or mltC or slt

Genes: ddpX, ycjG, ampD, amiA, amiC, amiB, anmK, mpaA, emtA, mltF, mltB, mltA, mltC, slt